AGORA 1.03 Pseudomonas alcaliphila 34: Starch and sucrose metabolism
Organism: Pseudomonas alcaliphila 34
9 reactions and 6 genes.

reaction | equation | compartment | EC | gene rule | PMID
1,4-beta-D-Glucan glucohydrolase, reversible | cellobiose + H2O <=> 2 beta D-glucose | cytosol | - | g.25866.CDS.745 | -
glycogen synthase (ADPGlc) | ADP alpha-D-glucoside(2-) => ADP + Glycogen + H+ | cytosol | 2.4.1.21 | g.25866.CDS.2364 | -
glycogen phosphorylase | Glycogen + phosphate => D-Glucose 1-phosphate | cytosol | - | g.25866.CDS.2356 | -
maltose trehalose isomerase | Trehalose <=> Maltose | cytosol | 5.4.99.16 | g.25866.CDS.2224 | -
Amylomaltase (maltotriose) | Maltose + maltotriose => D-glucose + Maltotetraose | cytosol | 2.4.1.25 | g.25866.CDS.2651 | -
Amylomaltase (maltotetraose) | Maltose + Maltotetraose => D-glucose + maltopentaose | cytosol | 2.4.1.25 | g.25866.CDS.2651 | -
Amylomaltase (maltopentaose) | Maltose + maltopentaose => D-glucose + Maltohexaose | cytosol | 2.4.1.25 | g.25866.CDS.2651 | -
Amylomaltase (maltohexaose) | Maltose + Maltohexaose => D-glucose + maltoheptaose | cytosol | 2.4.1.25 | g.25866.CDS.2651 | -
alpha,alpha-trehalose-phosphate synthase (UDP-forming) | D-Glucose 6-phosphate + UDPglucose => H+ + alpha,alpha-Trehalose 6-phosphate + UDP | cytosol | 2.4.1.15 | g.25866.CDS.584 | -